One subsystem of SRR9222112.asm1 (Gibbons-Lab/2021_microbiome_course_data), a genome-scale metabolic model of an organism or community that the file does not name: 13 reactions and 1 gene.
The model file names no subsystems; reactions are grouped by the subsystem or pathway that their identifiers have in BiGG, VMH, KEGG or MetaCyc, so a group may be only a fragment of its pathway.

1. Aminopeptidase  Ala His
   L alaninylhistidine + H2O => L-Alanine + L-Histidine  (cytosol)
   Genes: k79_43_41

2. Aminopeptidase  Ala Leu
   L alaninylleucine + H2O => L-Alanine + L-Leucine  (cytosol)
   Genes: k79_43_41

3. Hydrolysis of Leucylleucine in the small intestine for cellular uptake, EC 3.4.13
   H2O + Leucylleucine <=> 2 L-Leucine  (cytosol)
   Genes: k79_43_41

4. Aminopeptidase  Ala Thr
   L alaninylthreonine + H2O => L-Alanine + L-Threonine  (cytosol)
   Genes: k79_43_41

5. Aminopeptidase  Ala Trp
   L alaninyltryptophan + H2O => L-Alanine + L-Tryptophan  (cytosol)
   Genes: k79_43_41

6. Aminopeptidase  Gly Gln
   L glycinylglutamine + H2O => L-Glutamine + Glycine  (cytosol)
   Genes: k79_43_41

7. Aminopeptidase  Gly Glu
   L glycinylglutamate + H2O => L-Glutamate + Glycine  (cytosol)
   Genes: k79_43_41

8. Aminopeptidase  Gly Met
   L Glycinylmethionine + H2O => Glycine + L-Methionine  (cytosol)
   Genes: k79_43_41

9. Aminopeptidase  Gly Ser
   L glycinylserine + H2O => Glycine + L-Serine  (cytosol)
   Genes: k79_43_41

10. Aminopeptidase  His Gly
   H2O + L histidinylglycine => Glycine + L-Histidine  (cytosol)
   Genes: k79_43_41

11. Aminopeptidase  His His
   H2O + L histidinylhistidine => 2 L-Histidine  (cytosol)
   Genes: k79_43_41

12. Hydrolysis of glycylycine for uptake
   Glycylglycine + H2O => 2 Glycine  (cytosol)
   Genes: k79_43_41

13. Hydrolysis of glycylphenylalanine, EC 3.4.11.2
   Glycylphenylalanine + H2O => Glycine + L-Phenylalanine  (cytosol)
   Genes: k79_43_41

Subsystem: Alternate Carbon and Nitrogen source, Dipeptide Metabolism